A KEGG organism pathway
Organism: Corynebacterium glutamicum K051 (Prokaryotes > Bacteria > Actinomycetota > Corynebacterium)
Genes are placed on KEGG's reference pathway by orthology. The organism may not use every step.

[Reaction sequence 1]
1. UDP => dUDP. dUDP + Thioredoxin disulfide + H2O <=> Thioredoxin + UDP (R02018, EC 1.17.4.1). Catalysed by ribonucleoside-diphosphate reductase alpha chain: NrdE (WA5_2443); ribonucleoside-diphosphate reductase beta chain: NrdF (WA5_2438).
2. dUDP <=> dUTP. ATP + dUDP <=> ADP + dUTP (R02331, EC 2.7.4.6). Catalysed by nucleoside-diphosphate kinase: Ndk (WA5_2287).
3. dUTP => dUMP. dUTP + H2O <=> dUMP + Diphosphate (R02100, EC 3.6.1.23). Catalysed by dUTP diphosphatase: Dut (WA5_1830).
4. dUMP => dTMP. dUMP + 5,10-Methylenetetrahydrofolate <=> Dihydrofolate + dTMP (R02101, EC 2.1.1.45). Catalysed by thymidylate synthase: ThyA (WA5_0810). Alternatively: 5,10-Methylenetetrahydrofolate + dUMP + NADPH + H+ <=> Tetrahydrofolate + dTMP + NADP+ (R06613, EC 2.1.1.148). Catalysed by thymidylate synthase (FAD): ThyX (WA5_1897).
5. dTMP => dTDP. ATP + dTMP <=> ADP + dTDP (R02094, EC 2.7.4.9). Catalysed by dTMP kinase: Tmk (WA5_0720).
6. dTDP <=> dTTP. ATP + dTDP <=> ADP + dTTP (R02093, EC 2.7.4.6). Catalysed by nucleoside-diphosphate kinase: Ndk.

[Reaction sequence 2]
1. UMP <=> UDP. ATP + UMP <=> ADP + UDP (R00158, EC 2.7.4.22). Catalysed by uridylate kinase: PyrH (WA5_1948).
2. UDP <=> UTP. ATP + UDP <=> ADP + UTP (R00156, EC 2.7.4.6). Catalysed by nucleoside-diphosphate kinase: Ndk.
3. UTP => CTP. ATP + UTP + Ammonia <=> ADP + Orthophosphate + CTP (R00571, EC 6.3.4.2). Catalysed by CTP synthase: PyrG (WA5_1362). Alternatively: ATP + UTP + L-Glutamine + H2O <=> ADP + Orthophosphate + CTP + L-Glutamate (R00573, EC 6.3.4.2). Catalysed by CTP synthase: PyrG.
4. CTP <=> CDP. ATP + CDP <=> ADP + CTP (R00570, EC 2.7.4.6). Catalysed by nucleoside-diphosphate kinase: Ndk.

[Reaction sequence 3]
1. ADP => dADP. dADP + Thioredoxin disulfide + H2O <=> Thioredoxin + ADP (R02017, EC 1.17.4.1). Catalysed by ribonucleoside-diphosphate reductase alpha chain: NrdE; ribonucleoside-diphosphate reductase beta chain: NrdF.
2. dADP => dATP. ATP + dADP <=> ADP + dATP (R01137, EC 2.7.4.6). Catalysed by nucleoside-diphosphate kinase: Ndk.
3. New starting compound: GDP => dGDP. dGDP + Thioredoxin disulfide + H2O <=> GDP + Thioredoxin (R02019, EC 1.17.4.1). Catalysed by ribonucleoside-diphosphate reductase alpha chain: NrdE; ribonucleoside-diphosphate reductase beta chain: NrdF.
4. dGDP => dGTP. ATP + dGDP <=> ADP + dGTP (R01857, EC 2.7.4.6). Catalysed by nucleoside-diphosphate kinase: Ndk.
5. New starting compound: CDP => dCDP. dCDP + Thioredoxin disulfide + H2O <=> Thioredoxin + CDP (R02024, EC 1.17.4.1). Catalysed by ribonucleoside-diphosphate reductase alpha chain: NrdE; ribonucleoside-diphosphate reductase beta chain: NrdF.
6. dCDP <=> dCTP. ATP + dCDP <=> ADP + dCTP (R02326, EC 2.7.4.6). Catalysed by nucleoside-diphosphate kinase: Ndk.
7. New starting compound: UDP => dUDP. Reaction R02018 (NrdE, NrdF), as in step 1 of reaction sequence 1.
8. dUDP <=> dUTP. Reaction R02331 (Ndk), as in step 2 of reaction sequence 1.

[Reaction sequence 4]
1. L-Glutamine => Carbamoyl phosphate. 2 ATP + L-Glutamine + HCO3- + H2O <=> 2 ADP + Orthophosphate + L-Glutamate + Carbamoyl phosphate (R00575, EC 6.3.5.5). Catalysed by carbamoyl-phosphate synthase large subunit: CarB (WA5_1547); carbamoyl-phosphate synthase small subunit: CarA (WA5_1548).
2. Carbamoyl phosphate => N-Carbamoyl-L-aspartate. Carbamoyl phosphate + L-Aspartate <=> Orthophosphate + N-Carbamoyl-L-aspartate (R01397, EC 2.1.3.2). Catalysed by aspartate carbamoyltransferase catalytic subunit: PyrB (WA5_1550).
3. N-Carbamoyl-L-aspartate <=> (S)-Dihydroorotate. (S)-Dihydroorotate + H2O <=> N-Carbamoyl-L-aspartate (R01993, EC 3.5.2.3). Catalysed by dihydroorotase: PyrC (WA5_1549).
4. (S)-Dihydroorotate <=> Orotate. (S)-Dihydroorotate + Quinone <=> Orotate + Hydroquinone (R01868, EC 1.3.5.2). Catalysed by dihydroorotate dehydrogenase: PyrD (WA5_1461).
5. Orotate + 5-Phospho-alpha-D-ribose 1-diphosphate <=> Orotidine 5'-phosphate. Orotidine 5'-phosphate + Diphosphate <=> Orotate + 5-Phospho-alpha-D-ribose 1-diphosphate (R01870, EC 2.4.2.10). Catalysed by orotate phosphoribosyltransferase: PyrE (WA5_2676).
6. Orotidine 5'-phosphate => UMP. Orotidine 5'-phosphate <=> UMP + CO2 (R00965, EC 4.1.1.23). Catalysed by orotidine-5'-phosphate decarboxylase: PyrF (WA5_1546).

[Further reactions]
  3-Oxopropanoate => 3-Hydroxypropanoate. 3-Hydroxypropanoate + NADP+ <=> 3-Oxopropanoate + NADPH + H+ (R09289, EC 1.1.1.-). Catalysed by 3-hydroxypropanoate dehydrogenase: WA5_2913.
  Uracil => UMP. UMP + Diphosphate <=> Uracil + 5-Phospho-alpha-D-ribose 1-diphosphate (R00966, EC 2.4.2.9). Catalysed by uracil phosphoribosyltransferase: Upp (WA5_0654); pyrimidine operon attenuation protein / uracil phosphoribosyltransferase: PyrR (WA5_1551).
  UMP => Uridine. UMP + H2O <=> Uridine + Orthophosphate (R00963, EC 3.1.3.5). Catalysed by 5'-nucleotidase: WA5_0021, WA5_0022, WA5_0322; 5'-nucleotidase: NagD (WA5_2175).
  Uridine => Uracil. Uridine + H2O <=> Uracil + D-Ribose (R01080, EC 3.2.2.3). Catalysed by inosine/uridine nucleosidase: IunH3 (WA5_1309).
  dUMP => dUDP. ATP + dUMP <=> ADP + dUDP (R02098, EC 2.7.4.9). Catalysed by dTMP kinase: Tmk.
  dUMP => Deoxyuridine. dUMP + H2O <=> Deoxyuridine + Orthophosphate (R02102, EC 3.1.3.5). Catalysed by 5'-nucleotidase: WA5_0021, WA5_0022, WA5_0322; 5'-nucleotidase: NagD.
  dTMP => Thymidine. dTMP + H2O <=> Thymidine + Orthophosphate (R01569, EC 3.1.3.5). Catalysed by 5'-nucleotidase: WA5_0021, WA5_0022, WA5_0322; 5'-nucleotidase: NagD.
  dTTP => dTMP. dTTP + H2O <=> dTMP + Diphosphate (R11323, EC 3.6.1.-). Catalysed by nucleoside triphosphate pyrophosphatase: Maf (WA5_0675).
  UTP => UMP. UTP + H2O <=> UMP + Diphosphate (R00662, EC 3.6.1.-). Catalysed by nucleoside triphosphate pyrophosphatase: Maf.
  CTP => CMP. CTP + H2O <=> CMP + Diphosphate (R00515, EC 3.6.1.-). Catalysed by nucleoside triphosphate pyrophosphatase: Maf.
  Cytosine => Uracil. Cytosine + H2O <=> Uracil + Ammonia (R00974, EC 3.5.4.1). Catalysed by cytosine/creatinine deaminase: CodA (WA5_0075).
  CMP => Cytidine. CMP + H2O <=> Cytidine + Orthophosphate (R00511, EC 3.1.3.5). Catalysed by 5'-nucleotidase: WA5_0021, WA5_0022, WA5_0322; 5'-nucleotidase: NagD.
  CMP <=> CDP. ATP + CMP <=> ADP + CDP (R00512, EC 2.7.4.25). Catalysed by CMP/dCMP kinase: Cmk (WA5_1372).
  dCMP => Deoxycytidine. dCMP + H2O <=> Deoxycytidine + Orthophosphate (R01664, EC 3.1.3.5). Catalysed by 5'-nucleotidase: WA5_0021, WA5_0022, WA5_0322; 5'-nucleotidase: NagD.
  dCMP <=> dCDP. ATP + dCMP <=> ADP + dCDP (R01665, EC 2.7.4.25). Catalysed by CMP/dCMP kinase: Cmk.
  2'-Deoxy-5-hydroxymethylcytidine-5'-diphosphate => 2'-Deoxy-5-hydroxymethylcytidine-5'-triphosphate. 2'-Deoxy-5-hydroxymethylcytidine-5'-diphosphate + ATP <=> 2'-Deoxy-5-hydroxymethylcytidine-5'-triphosphate + ADP (R00139, EC 2.7.4.6). Catalysed by nucleoside-diphosphate kinase: Ndk.
  dCTP => dUTP. dCTP + H2O <=> dUTP + Ammonia (R02325, EC 3.5.4.13). Catalysed by dCTP deaminase: Dcd (WA5_2751).
  5-Methylcytosine => Thymine. 5-Methylcytosine + H2O <=> Thymine + Ammonia (R01411, EC 3.5.4.1). Catalysed by cytosine/creatinine deaminase: CodA.

Name of this pathway: Pyrimidine metabolism - Corynebacterium glutamicum K051
KEGG pathway cgu00240
Class: Metabolism > Nucleotide metabolism

[Modules complete in this genome]
  Pyrimidine ribonucleotide biosynthesis, UMP => UDP/UTP,CDP/CTP (M00052)
  Deoxyribonucleotide biosynthesis, ADP/GDP/CDP/UDP => dATP/dGTP/dCTP/dUTP (M00053)
  Pyrimidine deoxyribonucleotide biosynthesis, UDP => dTTP (M00938)
